Lipids_GPIAnchorBiosynthesis ; Lipids_DolicholMetabolism in Plasmodium falciparum
Subsystem of all_models_refined (auz107/DS_Lab), a genome-scale metabolic model of Plasmodium falciparum. It holds 4 reactions and 1 gene.

1. dolichyl-phosphate-mannose-glycolipid_alpha-mannosyltransferase (DOLPMT1)
   0.1 Dolichyl phosphate D-mannose, human liver homolog + 0.1 (alpha-D-Mannosyl)4-beta-D-mannosyl-diacetylchitobiosyldiphosphodolichol, human liver homolog => 0.1 Dolichol phosphate, human liver homolog + H + 0.1 (alpha-D-Mannosyl)5-beta-D-mannosyl-diacetylchitobiosyldiphosphodolichol, human liver homolog  (cytosol)
   Genes: MAL13P1_210

2. dolichyl-phosphate-mannose-glycolipid_alpha-mannosyltransferase (DOLPMT2)
   0.1 Dolichyl phosphate D-mannose, human liver homolog + 0.1 (alpha-D-Mannosyl)5-beta-D-mannosyl-diacetylchitobiosyldiphosphodolichol, human liver homolog => 0.1 Dolichol phosphate, human liver homolog + H + 0.1 (alpha-D-Mannosyl)6-beta-D-mannosyl-diacetylchitobiosyldiphosphodolichol, human liver homolog  (cytosol)
   Genes: MAL13P1_210

3. dolichyl-phosphate-mannose-glycolipid_alpha-mannosyltransferase (DOLPMT3)
   0.1 Dolichyl phosphate D-mannose, human liver homolog + 0.1 (alpha-D-Mannosyl)6-beta-D-mannosyl-diacetylchitobiosyldiphosphodolichol, human liver homolog => 0.1 Dolichol phosphate, human liver homolog + H + 0.1 (alpha-D-Mannosyl)7-beta-D-mannosyl-diacetylchitobiosyldiphosphodolichol, human liver homolog  (cytosol)
   Genes: MAL13P1_210

4. dolichyl-phosphate-mannose-glycolipid_alpha-mannosyltransferase (DOLPMT4)
   0.1 Dolichyl phosphate D-mannose, human liver homolog + 0.1 (alpha-D-Mannosyl)7-beta-D-mannosyl-diacetylchitobiosyldiphosphodolichol, human liver homolog => 0.1 Dolichol phosphate, human liver homolog + H + 0.1 (alpha-D-Mannosyl)8-beta-D-mannosyl-diacetylchitobiosyldiphosphodolichol, human liver homolog  (cytosol)
   Genes: MAL13P1_210